One subsystem of EMBL GEMs Lactobacillus amylovorus 30SC, a genome-scale metabolic model of Lactobacillus amylovorus 30SC: 7 reactions and 5 genes.
The model file names no subsystems; reactions are grouped by the subsystem or pathway that their identifiers have in BiGG, VMH, KEGG or MetaCyc, so a group may be only a fragment of its pathway.

- Acetyl-CoA + H2O + 2,3,4,5-Tetrahydrodipicolinate -> Coenzyme A + N Acetyl L 2 amino 6 oxopimelate in the cytosol. Tetrahydrodipicolinate acetyltransferase (EC 2.3.1.-, 2.3.1.89), encoded by WP_013641760.1.
- L-Glutamate + N Acetyl L 2 amino 6 oxopimelate -> 2-Oxoglutarate + N6 Acetyl LL 2 6 diaminopimelate in the cytosol. Acetyl L L diaminopimelate aminotransferase, encoded by WP_013641763.1.
- H2O + N6 Acetyl LL 2 6 diaminopimelate <-> LL-2,6-Diaminoheptanedioate + Acetate in the cytosol. N6 acetyl LL 2 6 diaminoheptanedioate amidohydrolase, encoded by WP_013641761.1.
- Reduced thioredoxin + L methionine R oxide -> H2O + L-Methionine + Oxidized thioredoxin in the cytosol. L methionine R oxide reductase  trdrd, encoded by WP_013438288.1.
- Hydrogen peroxide + L-Methionine -> H2O + L methionine R oxide in the cytosol. L methionine R oxide  H2O2, encoded by WP_013438288.1.
- Hydrogen peroxide + L-Methionine -> H2O + L Methionine S oxide in the cytosol. L methionine S oxide reductase  H2O2, encoded by WP_013438086.1.
- Reduced thioredoxin + L Methionine S oxide -> H2O + L-Methionine + Oxidized thioredoxin in the cytosol. L methionine S oxide reductase  trdrd (EC 1.8.4.13, 1.8.4.14), encoded by WP_013438086.1.

Subsystem: Amino acids and related molecules